One subsystem of AGORA2 Klebsiella pneumoniae pneumoniae MGH78578, a genome-scale metabolic model of Klebsiella pneumoniae pneumoniae MGH78578, version 2.01: 480 reactions (part 2 of 3).
Reactions are grouped by the subsystem they have in other AGORA2 strains.

reaction | equation | compartment | EC | gene rule | PMID
formaldehyde diffusion extracellular to periplasm | formaldehyde [extracellular] ⇌ formaldehyde [periplasm] | several | - | - | -
Free Diffusion, periplasmatic | formaldehyde [periplasm] ⇌ formaldehyde [cytoplasm] | several | - | - | -
5-Fluorocytosine diffusion extracellular to periplasm | 5-Fluorocytosine [extracellular] ⇌ 5-Fluorocytosine [periplasm] | several | - | - | -
5-fluorocytosine transport via Faciliated Diffusion, periplasmatic | 5-Fluorocytosine [periplasm] ⇌ 5-Fluorocytosine [cytoplasm] | several | - | - | -
Fe2+ diffusion extracellular to periplasm | Fe2+ [extracellular] ⇌ Fe2+ [periplasm] | several | - | - | -
iron (II) transport via ABC system, periplasmatic | ATP [cytoplasm] + Fe2+ [periplasm] + Water [cytoplasm] → ADP [cytoplasm] + Fe2+ [cytoplasm] + proton [cytoplasm] + hydrogenphosphate [cytoplasm] | several | - | - | -
Fe3+ diffusion extracellular to periplasm | Fe3+ [extracellular] ⇌ Fe3+ [periplasm] | several | - | - | -
iron (III) transport via ABC system, periplasmatic | ATP [cytoplasm] + Fe3+ [periplasm] + Water [cytoplasm] → ADP [cytoplasm] + Fe3+ [cytoplasm] + proton [cytoplasm] + hydrogenphosphate [cytoplasm] | several | 3.6.3.30 | - | -
iron III transport, periplasmatic | Fe3+ [periplasm] → Fe3+ [cytoplasm] | several | - | - | -
Ferrichrome diffusion extracellular to periplasm | Ferrichrome [extracellular] ⇌ Ferrichrome [periplasm] | several | - | - | -
Ferrichrome transport via ABC module, periplasmatic | ATP [cytoplasm] + Ferrichrome [periplasm] + Water [cytoplasm] → ADP [cytoplasm] + Ferrichrome [cytoplasm] + proton [cytoplasm] + hydrogenphosphate [cytoplasm] | several | 3.6.3.34 | - | -
Formate diffusion extracellular to periplasm | Formate [extracellular] ⇌ Formate [periplasm] | several | - | - | -
formate transport via diffusion, periplasmatic | Formate [periplasm] ⇌ Formate [cytoplasm] | several | - | - | -
D-Fructose diffusion extracellular to periplasm | D-Fructose [extracellular] ⇌ D-Fructose [periplasm] | several | - | - | -
D-fructose transport via PEP:Pyr PTS, periplasmatic | D-Fructose [periplasm] + Phosphoenolpyruvate [cytoplasm] → D-Fructose 1-phosphate [cytoplasm] + Pyruvate [cytoplasm] | several | - | - | -
Transport of D-Fructose via Uniport, periplasmatic | D-Fructose [periplasm] ⇌ D-Fructose [cytoplasm] | several | - | - | -
L-Fucose 1-phosphate diffusion extracellular to periplasm | L-Fucose 1-phosphate [extracellular] ⇌ L-Fucose 1-phosphate [periplasm] | several | - | - | -
Fucose 1-phosphate transport via phosphate antiport, periplasmatic | L-Fucose 1-phosphate [periplasm] + 2 hydrogenphosphate [cytoplasm] ⇌ L-Fucose 1-phosphate [cytoplasm] + 2 hydrogenphosphate [periplasm] | several | - | - | -
L-fucose diffusion extracellular to periplasm | L-fucose [extracellular] ⇌ L-fucose [periplasm] | several | - | - | -
L-fucose transport via proton symport (2 per proton), periplasmatic | 2 L-fucose [periplasm] + proton [periplasm] ⇌ 2 L-fucose [cytoplasm] + proton [cytoplasm] | several | - | - | -
Fumarate diffusion extracellular to periplasm | Fumarate [extracellular] ⇌ Fumarate [periplasm] | several | - | - | -
Fumarate transport via proton symport (2 H), periplasmatic | Fumarate [periplasm] + 2 proton [periplasm] → Fumarate [cytoplasm] + 2 proton [cytoplasm] | several | - | - | -
Fumarate transport via diffusion, periplasmatic | Fumarate [cytoplasm] ⇌ Fumarate [periplasm] | several | - | - | -
D-Glucose 6-phosphate diffusion extracellular to periplasm | D-Glucose 6-phosphate [extracellular] ⇌ D-Glucose 6-phosphate [periplasm] | several | - | - | -
Glucose-6-phosphate transport via phosphate antiport, periplasmatic | D-Glucose 6-phosphate [periplasm] + 2 hydrogenphosphate [cytoplasm] → D-Glucose 6-phosphate [cytoplasm] + 2 hydrogenphosphate [periplasm] | several | - | - | -
D-Galactonate diffusion extracellular to periplasm | D-Galactonate [extracellular] ⇌ D-Galactonate [periplasm] | several | - | - | -
D-galactonate transport via proton symport, reversible, periplasmatic | D-Galactonate [periplasm] + proton [periplasm] ⇌ D-Galactonate [cytoplasm] + proton [cytoplasm] | several | - | - | -
D-Galactarate diffusion extracellular to periplasm | D-Galactarate [extracellular] ⇌ D-Galactarate [periplasm] | several | - | - | -
galactarate transport in via proton symport, periplasmatic | D-Galactarate [periplasm] + proton [periplasm] ⇌ D-Galactarate [cytoplasm] + proton [cytoplasm] | several | - | - | -
galactitol diffusion extracellular to periplasm | galactitol [extracellular] ⇌ galactitol [periplasm] | several | - | - | -
Galactitol transport via PEP:Pyr PTS, periplasmatic | galactitol [periplasm] + Phosphoenolpyruvate [cytoplasm] → Galactitol 1-phosphate [cytoplasm] + Pyruvate [cytoplasm] | several | - | - | -
galacturonate transport in via proton symport, periplasmatic | D-Galacturonate [cytoplasm] + proton [cytoplasm] ⇌ D-Galacturonate [periplasm] + proton [periplasm] | several | - | - | -
D-Galacturonate diffusion extracellular to periplasm | D-Galacturonate [extracellular] ⇌ D-Galacturonate [periplasm] | several | - | - | -
D-Galactose diffusion extracellular to periplasm | D-Galactose [extracellular] ⇌ D-Galactose [periplasm] | several | - | - | -
D-galactose transport via ABC system, periplasmatic | ATP [cytoplasm] + D-Galactose [periplasm] + Water [cytoplasm] → ADP [cytoplasm] + D-Galactose [cytoplasm] + proton [cytoplasm] + hydrogenphosphate [cytoplasm] | several | 3.6.3.17 | - | -
Galactose Transport (Uniport), periplasmatic | D-Galactose [periplasm] ⇌ D-Galactose [cytoplasm] | several | - | - | -
D-Galactose Transport via Proton Symport, periplasmatic | D-Galactose [periplasm] + 2 proton [periplasm] → D-Galactose [cytoplasm] + 2 proton [cytoplasm] | several | - | - | -
D-gluconate diffusion extracellular to periplasm | D-gluconate [extracellular] ⇌ D-gluconate [periplasm] | several | - | - | -
D-gluconate transport via proton symport, reversible, periplasmatic | D-gluconate [periplasm] + proton [periplasm] ⇌ D-gluconate [cytoplasm] + proton [cytoplasm] | several | - | - | -
D-glucarate(2-) diffusion extracellular to periplasm | D-glucarate(2-) [extracellular] ⇌ D-glucarate(2-) [periplasm] | several | - | - | -
glucarate transport in via proton symport, periplasmatic | D-glucarate(2-) [periplasm] + proton [periplasm] ⇌ D-glucarate(2-) [cytoplasm] + proton [cytoplasm] | several | - | - | -
D-glucuronate diffusion extracellular to periplasm | D-glucuronate [extracellular] ⇌ D-glucuronate [periplasm] | several | - | - | -
glucuronate transport in via proton symport, periplasmatic | D-glucuronate [periplasm] + proton [periplasm] ⇌ D-glucuronate [cytoplasm] + proton [cytoplasm] | several | - | - | -
D-glucose diffusion extracellular to periplasm | D-glucose [extracellular] ⇌ D-glucose [periplasm] | several | - | - | -
D-glucose transport via ABC system, periplasmatic | ATP [cytoplasm] + D-glucose [periplasm] + Water [cytoplasm] → ADP [cytoplasm] + D-glucose [cytoplasm] + proton [cytoplasm] + hydrogenphosphate [cytoplasm] | several | 3.6.3.17 | - | -
D-glucose transport via PEP:Pyr PTS, periplasmatic | D-glucose [periplasm] + Phosphoenolpyruvate [cytoplasm] → D-Glucose 6-phosphate [cytoplasm] + Pyruvate [cytoplasm] | several | - | - | -
L-glutamine diffusion extracellular to periplasm | L-glutamine [extracellular] ⇌ L-glutamine [periplasm] | several | - | - | -
L-glutamine transport via ABC system, periplasmatic | ATP [cytoplasm] + L-glutamine [periplasm] + Water [cytoplasm] → ADP [cytoplasm] + L-glutamine [cytoplasm] + proton [cytoplasm] + hydrogenphosphate [cytoplasm] | several | 3.6.3.21 | - | -
L-glutamate diffusion extracellular to periplasm | L-glutamate [extracellular] ⇌ L-glutamate [periplasm] | several | - | - | -
L-glutamate transport via ABC system, periplasmatic | ATP [cytoplasm] + L-glutamate [periplasm] + Water [cytoplasm] → ADP [cytoplasm] + L-glutamate [cytoplasm] + proton [cytoplasm] + hydrogenphosphate [cytoplasm] | several | 3.6.3.21 | - | -
L-glutamate transport via proton symport, reversible, periplasmatic | L-glutamate [periplasm] + proton [periplasm] ⇌ L-glutamate [cytoplasm] + proton [cytoplasm] | several | - | - | -
Major Facilitator (Mfs) Tcdb:2.A.18.6.3, periplasmatic | L-glutamate [periplasm] + Sodium [periplasm] → L-glutamate [cytoplasm] + Sodium [cytoplasm] | several | - | - | -
Glycyl-L-asparagine diffusion extracellular to periplasm | Glycyl-L-asparagine [extracellular] ⇌ Glycyl-L-asparagine [periplasm] | several | - | - | -
Glycyl-L-asparagine transport via ABC system, periplasmatic | ATP [cytoplasm] + Glycyl-L-asparagine [periplasm] + Water [cytoplasm] → ADP [cytoplasm] + Glycyl-L-asparagine [cytoplasm] + proton [cytoplasm] + hydrogenphosphate [cytoplasm] | several | - | - | -
Glycyl-L-aspartate diffusion extracellular to periplasm | Glycyl-L-aspartate [extracellular] ⇌ Glycyl-L-aspartate [periplasm] | several | - | - | -
Glycyl-L-aspartate transport via ABC system, periplasmatic | ATP [cytoplasm] + Glycyl-L-aspartate [periplasm] + Water [cytoplasm] → ADP [cytoplasm] + Glycyl-L-aspartate [cytoplasm] + proton [cytoplasm] + hydrogenphosphate [cytoplasm] | several | - | - | -
glycine betaine diffusion extracellular to periplasm | glycine betaine [extracellular] ⇌ glycine betaine [periplasm] | several | - | - | -
Glycine betaine transport via ABC system, periplasmatic | ATP [cytoplasm] + glycine betaine [periplasm] + Water [cytoplasm] → ADP [cytoplasm] + glycine betaine [cytoplasm] + proton [cytoplasm] + hydrogenphosphate [cytoplasm] | several | - | - | -
Glycine betaine transport via proton symport, reversible, periplasmatic | glycine betaine [periplasm] + proton [periplasm] ⇌ glycine betaine [cytoplasm] + proton [cytoplasm] | several | - | - | -
Glycerol 3-phosphate diffusion extracellular to periplasm | Glycerol 3-phosphate [extracellular] ⇌ Glycerol 3-phosphate [periplasm] | several | - | - | -
sn-Glycerol 3-phosphate transport via ABC system, periplasmatic | ATP [cytoplasm] + Glycerol 3-phosphate [periplasm] + Water [cytoplasm] → ADP [cytoplasm] + Glycerol 3-phosphate [cytoplasm] + proton [cytoplasm] + hydrogenphosphate [cytoplasm] | several | 3.6.3.20 | - | -
glycerol-3-phosphate transport in via proton symport, periplasmatic | Glycerol 3-phosphate [periplasm] + proton [periplasm] ⇌ Glycerol 3-phosphate [cytoplasm] + proton [cytoplasm] | several | - | - | -
Gly-Cys diffusion extracellular to periplasm | Gly-Cys [extracellular] ⇌ Gly-Cys [periplasm] | several | - | - | -
Gly-Cys ABC transporter, periplasmatic | ATP [cytoplasm] + Gly-Cys [periplasm] + Water [cytoplasm] → ADP [cytoplasm] + Gly-Cys [cytoplasm] + proton [cytoplasm] + hydrogenphosphate [cytoplasm] | several | - | - | -
Glycerol diffusion extracellular to periplasm | Glycerol [extracellular] ⇌ Glycerol [periplasm] | several | - | - | -
Glycerol Transport via Channel, periplasmatic | Glycerol [cytoplasm] ⇌ Glycerol [periplasm] | several | - | - | -
Glycyl-L-glutamine diffusion extracellular to periplasm | Glycyl-L-glutamine [extracellular] ⇌ Glycyl-L-glutamine [periplasm] | several | - | - | -
Glycyl-L-glutamine transport via ABC system, periplasmatic | ATP [cytoplasm] + Glycyl-L-glutamine [periplasm] + Water [cytoplasm] → ADP [cytoplasm] + Glycyl-L-glutamine [cytoplasm] + proton [cytoplasm] + hydrogenphosphate [cytoplasm] | several | - | - | -
Glycyl-L-glutamate diffusion extracellular to periplasm | Glycyl-L-glutamate [extracellular] ⇌ Glycyl-L-glutamate [periplasm] | several | - | - | -
Glycyl-L-glutamate transport via ABC system, periplasmatic | ATP [cytoplasm] + Glycyl-L-glutamate [periplasm] + Water [cytoplasm] → ADP [cytoplasm] + Glycyl-L-glutamate [cytoplasm] + proton [cytoplasm] + hydrogenphosphate [cytoplasm] | several | - | - | -
Glycylleucine diffusion extracellular to periplasm | Glycylleucine [extracellular] ⇌ Glycylleucine [periplasm] | several | - | - | -
Transport of Glycylleucine by the Apical Pept1 Amino Acid Transporters, periplasmatic | Glycylleucine [periplasm] + proton [periplasm] → Glycylleucine [cytoplasm] + proton [cytoplasm] | several | - | - | -
Glycyl-L-methionine diffusion extracellular to periplasm | Glycyl-L-methionine [extracellular] ⇌ Glycyl-L-methionine [periplasm] | several | - | - | -
Glycyl-L-methionine transport via ABC system, periplasmatic | ATP [cytoplasm] + Glycyl-L-methionine [periplasm] + Water [cytoplasm] → ADP [cytoplasm] + Glycyl-L-methionine [cytoplasm] + proton [cytoplasm] + hydrogenphosphate [cytoplasm] | several | - | - | -
Glycylphenylalanine diffusion extracellular to periplasm | Glycylphenylalanine [extracellular] ⇌ Glycylphenylalanine [periplasm] | several | - | - | -
Glycyl-L-phenylalanine transport via ABC system, periplasmatic | ATP [cytoplasm] + Glycylphenylalanine [periplasm] + Water [cytoplasm] → ADP [cytoplasm] + Glycylphenylalanine [cytoplasm] + proton [cytoplasm] + hydrogenphosphate [cytoplasm] | several | - | - | -
Glycylproline diffusion extracellular to periplasm | Glycylproline [extracellular] ⇌ Glycylproline [periplasm] | several | - | - | -
Glycyl-L-proline transport via ABC system, periplasmatic | ATP [cytoplasm] + Glycylproline [periplasm] + Water [cytoplasm] → ADP [cytoplasm] + Glycylproline [cytoplasm] + proton [cytoplasm] + hydrogenphosphate [cytoplasm] | several | - | - | -
Glycyl-L-tyrosine diffusion extracellular to periplasm | Glycyl-L-tyrosine [extracellular] ⇌ Glycyl-L-tyrosine [periplasm] | several | - | - | -
Glycyl-L-tyrosine transport via ABC system, periplasmatic | ATP [cytoplasm] + Glycyl-L-tyrosine [periplasm] + Water [cytoplasm] → ADP [cytoplasm] + Glycyl-L-tyrosine [cytoplasm] + proton [cytoplasm] + hydrogenphosphate [cytoplasm] | several | - | - | -
Glycine diffusion extracellular to periplasm | Glycine [extracellular] ⇌ Glycine [periplasm] | several | - | - | -
Glycine Reversible Transport via Proton Symport, periplasmatic | Glycine [periplasm] + proton [periplasm] ⇌ Glycine [cytoplasm] + proton [cytoplasm] | several | - | - | -
Guanosine diffusion extracellular to periplasm | Guanosine [extracellular] ⇌ Guanosine [periplasm] | several | - | - | -
Guanosine Transport in via Proton Symport Reversible, periplasmatic | Guanosine [periplasm] + proton [periplasm] ⇌ Guanosine [cytoplasm] + proton [cytoplasm] | several | - | - | -
Water diffusion extracellular to periplasm | Water [extracellular] ⇌ Water [periplasm] | several | - | - | -
H2O Transport via Diffusion, periplasmatic | Water [periplasm] ⇌ Water [cytoplasm] | several | - | - | -
Hydrogen sulfide diffusion extracellular to periplasm | Hydrogen sulfide [extracellular] ⇌ Hydrogen sulfide [periplasm] | several | - | - | -
h2s transport (diffusion), periplasmatic | Hydrogen sulfide [periplasm] ⇌ Hydrogen sulfide [cytoplasm] | several | - | - | -
hydrogen transport, periplasmatic | Hydrogen [cytoplasm] ⇌ Hydrogen [periplasm] | several | - | - | -
Hydrogen diffusion extracellular to periplasm | Hydrogen [extracellular] ⇌ Hydrogen [periplasm] | several | - | - | -
Hexadecanoate (n-C16:0) diffusion extracellular to periplasm | Hexadecanoate (n-C16:0) [extracellular] ⇌ Hexadecanoate (n-C16:0) [periplasm] | several | - | - | -
Hexadecanoate transport via proton symport, periplasmatic | proton [periplasm] + Hexadecanoate (n-C16:0) [periplasm] → proton [cytoplasm] + Hexadecanoate (n-C16:0) [cytoplasm] | several | - | - | -
hexanesulfonate diffusion extracellular to periplasm | hexanesulfonate [extracellular] ⇌ hexanesulfonate [periplasm] | several | - | - | -
hexanesulfonate transport via ABC system, periplasmatic | ATP [cytoplasm] + Water [cytoplasm] + hexanesulfonate [periplasm] → ADP [cytoplasm] + proton [cytoplasm] + hexanesulfonate [cytoplasm] + hydrogenphosphate [cytoplasm] | several | - | - | -
Mercury (Hg+2) ABC transporter, periplasmatic | ATP [cytoplasm] + Water [cytoplasm] + Hg2+ [cytoplasm] → ADP [cytoplasm] + proton [cytoplasm] + Hg2+ [periplasm] + hydrogenphosphate [cytoplasm] | several | - | - | -
Hg2+ diffusion extracellular to periplasm | Hg2+ [extracellular] ⇌ Hg2+ [periplasm] | several | - | - | -
L-histidine diffusion extracellular to periplasm | L-histidine [extracellular] ⇌ L-histidine [periplasm] | several | - | - | -
Transport of L-Histidine by Y+ Transporter, periplasmatic | L-histidine [cytoplasm] ⇌ L-histidine [periplasm] | several | - | - | -
L-histidine transport via ABC system, periplasmatic | ATP [cytoplasm] + Water [cytoplasm] + L-histidine [periplasm] → ADP [cytoplasm] + proton [cytoplasm] + L-histidine [cytoplasm] + hydrogenphosphate [cytoplasm] | several | 3.6.3.21 | - | -
L histidine transport in via proton symport, periplasmatic | proton [periplasm] + L-histidine [periplasm] → proton [cytoplasm] + L-histidine [cytoplasm] | several | - | - | -
proton diffusion extracellular to periplasm | proton [extracellular] ⇌ proton [periplasm] | several | - | - | -
L-isoleucine diffusion extracellular to periplasm | L-isoleucine [extracellular] ⇌ L-isoleucine [periplasm] | several | - | - | -
L-isoleucine transport via ABC system, periplasmatic | ATP [cytoplasm] + Water [cytoplasm] + L-isoleucine [periplasm] → ADP [cytoplasm] + proton [cytoplasm] + L-isoleucine [cytoplasm] + hydrogenphosphate [cytoplasm] | several | - | - | -
L-isoleucine reversible transport via proton symport, periplasmatic | proton [periplasm] + L-isoleucine [periplasm] ⇌ proton [cytoplasm] + L-isoleucine [cytoplasm] | several | - | - | -
myo-inositol diffusion extracellular to periplasm | myo-inositol [extracellular] ⇌ myo-inositol [periplasm] | several | - | - | -
Transport of Inositol via Proton Symport, periplasmatic | proton [periplasm] + myo-inositol [periplasm] ⇌ proton [cytoplasm] + myo-inositol [cytoplasm] | several | - | - | -
Inosine diffusion extracellular to periplasm | Inosine [extracellular] ⇌ Inosine [periplasm] | several | - | - | -
Inosine Transport in via Proton Symport, Reversible, periplasmatic | proton [periplasm] + Inosine [periplasm] ⇌ proton [cytoplasm] + Inosine [cytoplasm] | several | - | - | -
Isethionic acid diffusion extracellular to periplasm | Isethionic acid [extracellular] ⇌ Isethionic acid [periplasm] | several | - | - | -
isethionate transport via ABC system, periplasmatic | ATP [cytoplasm] + Water [cytoplasm] + Isethionic acid [periplasm] → ADP [cytoplasm] + proton [cytoplasm] + Isethionic acid [cytoplasm] + hydrogenphosphate [cytoplasm] | several | - | - | -
Isoniazid diffusion extracellular to periplasm | Isoniazid [extracellular] ⇌ Isoniazid [periplasm] | several | - | - | -
Isoniazid permease, periplasmatic | Isoniazid [periplasm] ⇌ Isoniazid [cytoplasm] | several | - | - | -
Kestopentaose (4 fru, 1 glc inulin-type fructo-oligosaccharide) diffusion extracellular to periplasm | Kestopentaose (4 fru, 1 glc inulin-type fructo-oligosaccharide) [extracellular] ⇌ Kestopentaose (4 fru, 1 glc inulin-type fructo-oligosaccharide) [periplasm] | several | - | - | -
Kestotetraose (3 fru, 1 glc inulin-type fructo-oligosaccharide) diffusion extracellular to periplasm | Kestotetraose (3 fru, 1 glc inulin-type fructo-oligosaccharide) [extracellular] ⇌ Kestotetraose (3 fru, 1 glc inulin-type fructo-oligosaccharide) [periplasm] | several | - | - | -
Kestose (2 fru, 1 glc inulin-type fructo-oligosaccharide) diffusion extracellular to periplasm | Kestose (2 fru, 1 glc inulin-type fructo-oligosaccharide) [extracellular] ⇌ Kestose (2 fru, 1 glc inulin-type fructo-oligosaccharide) [periplasm] | several | - | - | -
potassium diffusion extracellular to periplasm | potassium [extracellular] ⇌ potassium [periplasm] | several | - | - | -
potassium transport via uniport reversible (facilitated diffusion), periplasmatic | potassium [periplasm] ⇌ potassium [cytoplasm] | several | - | - | -
potassium proton antiporter irreversible, periplasmatic | proton [periplasm] + potassium [cytoplasm] → proton [cytoplasm] + potassium [periplasm] | several | - | - | -
Lactulose diffusion extracellular to periplasm | Lactulose [extracellular] ⇌ Lactulose [periplasm] | several | - | - | -
Lactulose transport via proton symport, periplasmatic | proton [periplasm] + Lactulose [periplasm] ⇌ proton [cytoplasm] + Lactulose [cytoplasm] | several | - | - | -
D-lactate diffusion extracellular to periplasm | D-lactate [extracellular] ⇌ D-lactate [periplasm] | several | - | - | -
D-Lactate Transport via Proton Symport, periplasmatic | proton [periplasm] + D-lactate [periplasm] ⇌ proton [cytoplasm] + D-lactate [cytoplasm] | several | - | - | -
L-lactate diffusion extracellular to periplasm | L-lactate [extracellular] ⇌ L-lactate [periplasm] | several | - | - | -
L-Lactate Reversible Transport via Proton Symport, periplasmatic | proton [periplasm] + L-lactate [periplasm] ⇌ proton [cytoplasm] + L-lactate [cytoplasm] | several | - | - | -
Lactose diffusion extracellular to periplasm | Lactose [extracellular] ⇌ Lactose [periplasm] | several | - | - | -
lactose transport via ABC system (import), periplasmatic | ATP [cytoplasm] + Water [cytoplasm] + Lactose [periplasm] → ADP [cytoplasm] + proton [cytoplasm] + Lactose [cytoplasm] + hydrogenphosphate [cytoplasm] | several | - | - | -
Lactose transport via proton symport, periplasmatic | proton [periplasm] + Lactose [periplasm] ⇌ proton [cytoplasm] + Lactose [cytoplasm] | several | - | - | -
L-cysteate(1-) diffusion extracellular to periplasm | L-cysteate(1-) [extracellular] ⇌ L-cysteate(1-) [periplasm] | several | - | - | -
L-cysteate transport via ABC system, periplasmatic | L-cysteate(1-) [periplasm] + ATP [cytoplasm] + Water [cytoplasm] → L-cysteate(1-) [cytoplasm] + ADP [cytoplasm] + proton [cytoplasm] + hydrogenphosphate [cytoplasm] | several | - | - | -
L-leucine diffusion extracellular to periplasm | L-leucine [extracellular] ⇌ L-leucine [periplasm] | several | - | - | -
L-leucine transport via ABC system, periplasmatic | ATP [cytoplasm] + Water [cytoplasm] + L-leucine [periplasm] → ADP [cytoplasm] + proton [cytoplasm] + L-leucine [cytoplasm] + hydrogenphosphate [cytoplasm] | several | - | - | -
L-leucine reversible transport via proton symport, periplasmatic | proton [periplasm] + L-leucine [periplasm] ⇌ proton [cytoplasm] + L-leucine [cytoplasm] | several | - | - | -
Maltohexaose diffusion extracellular to periplasm | Maltohexaose [extracellular] ⇌ Maltohexaose [periplasm] | several | - | - | -
maltohexaose transport via ABC system, periplasmatic | ATP [cytoplasm] + Water [cytoplasm] + Maltohexaose [periplasm] → ADP [cytoplasm] + proton [cytoplasm] + Maltohexaose [cytoplasm] + hydrogenphosphate [cytoplasm] | several | - | - | -
maltotriose diffusion extracellular to periplasm | maltotriose [extracellular] ⇌ maltotriose [periplasm] | several | - | - | -
Maltotriose transport via ABC system, periplasmatic | ATP [cytoplasm] + Water [cytoplasm] + maltotriose [periplasm] → ADP [cytoplasm] + proton [cytoplasm] + maltotriose [cytoplasm] + hydrogenphosphate [cytoplasm] | several | 3.6.3 | - | -
Maltose diffusion extracellular to periplasm | Maltose [extracellular] ⇌ Maltose [periplasm] | several | - | - | -
maltose transport via ABC system, periplasmatic | ATP [cytoplasm] + Water [cytoplasm] + Maltose [periplasm] → ADP [cytoplasm] + proton [cytoplasm] + Maltose [cytoplasm] + hydrogenphosphate [cytoplasm] | several | 3.6.3.19 | - | -
maltose transport via PEP:Pyr PTS, periplasmatic | Maltose [periplasm] + Phosphoenolpyruvate [cytoplasm] → Maltose 6-phosphate [cytoplasm] + Pyruvate [cytoplasm] | several | - | - | -
(S)-malate(2-) diffusion extracellular to periplasm | L-malate [extracellular] ⇌ L-malate [periplasm] | several | - | - | -
na1[c]/malate symporter, periplasmatic | L-malate [periplasm] + Sodium [periplasm] ⇌ L-malate [cytoplasm] + Sodium [cytoplasm] | several | - | - | -
Malate transport via proton symport (2 H), periplasmatic | 2 proton [periplasm] + L-malate [periplasm] → 2 proton [cytoplasm] + L-malate [cytoplasm] | several | - | - | -
L malate transport in via proton symport, periplasmatic | proton [periplasm] + L-malate [periplasm] → proton [cytoplasm] + L-malate [cytoplasm] | several | - | - | -
D-Mannose 6-phosphate diffusion extracellular to periplasm | D-Mannose 6-phosphate [extracellular] ⇌ D-Mannose 6-phosphate [periplasm] | several | - | - | -
Mannose-6-phosphate transport via phosphate antiport, periplasmatic | D-Mannose 6-phosphate [periplasm] + 2 hydrogenphosphate [cytoplasm] → D-Mannose 6-phosphate [cytoplasm] + 2 hydrogenphosphate [periplasm] | several | - | - | -
mannotriose (beta-1,4) diffusion extracellular to periplasm | mannotriose (beta-1,4) [extracellular] ⇌ mannotriose (beta-1,4) [periplasm] | several | - | - | -
mannotriose transport via ABC transporter, periplasmatic | ATP [cytoplasm] + Water [cytoplasm] + mannotriose (beta-1,4) [periplasm] → ADP [cytoplasm] + proton [cytoplasm] + mannotriose (beta-1,4) [cytoplasm] + hydrogenphosphate [cytoplasm] | several | - | - | -
D-Mannose diffusion extracellular to periplasm | D-Mannose [extracellular] ⇌ D-Mannose [periplasm] | several | - | - | -
mannose transport via ABC transporter, periplasmatic | ATP [cytoplasm] + Water [cytoplasm] + D-Mannose [periplasm] → ADP [cytoplasm] + proton [cytoplasm] + D-Mannose [cytoplasm] + hydrogenphosphate [cytoplasm] | several | - | - | -
D-mannose transport via PEP:Pyr PTS, periplasmatic | D-Mannose [periplasm] + Phosphoenolpyruvate [cytoplasm] → D-Mannose 6-phosphate [cytoplasm] + Pyruvate [cytoplasm] | several | - | - | -
Melibiose diffusion extracellular to periplasm | Melibiose [extracellular] ⇌ Melibiose [periplasm] | several | - | - | -
melibiose transport via ABC system (import), periplasmatic | ATP [cytoplasm] + Water [cytoplasm] + Melibiose [periplasm] → ADP [cytoplasm] + proton [cytoplasm] + Melibiose [cytoplasm] + hydrogenphosphate [cytoplasm] | several | - | - | -
Melibiose transport in via symport, reversible, periplasmatic | proton [periplasm] + Melibiose [periplasm] ⇌ proton [cytoplasm] + Melibiose [cytoplasm] | several | - | - | -
methanol diffusion extracellular to periplasm | methanol [extracellular] ⇌ methanol [periplasm] | several | - | - | -
Methanol Diffusion, periplasmatic | methanol [periplasm] ⇌ methanol [cytoplasm] | several | - | - | -
L-methionyl-L-alanine diffusion extracellular to periplasm | L-methionyl-L-alanine [extracellular] ⇌ L-methionyl-L-alanine [periplasm] | several | - | - | -

Subsystem: Transport, periplasmatic